Glycerophospholipid metabolism in an organism or community that the file does not name
Subsystem of Leaf405 (apachecolab/GEM-Generation-Pipeline), a genome-scale metabolic model of an organism or community that the file does not name. It holds 54 reactions and 22 genes.

1. S-adenosylhomocysteine nucleosidase (AHCYSNS), EC 3.2.2.9
   S-Adenosyl-L-homocysteine + H_2O => Adenine + S-Ribosyl-L-homocysteine  (cytosol)
   Genes: WP_055982629.1 or WP_055987089.1
   Rhea 17805, 17806; MetaNetX MNXR152915

2. Diacylglycerol kinase (n-C12:0) (DAGK120)
   1,2-Diacyl-sn-glycerol (didodecanoyl, n-C12:0) + ATP => ADP + H+ + 1,2-didodecanoyl-sn-glycerol 3-phosphate  (cytosol)
   Genes: WP_055980297.1
   MetaNetX MNXR97091

3. CDP-diacylglycerol synthetase (n-C12:0) (DASYN120), EC 2.7.7.41
   CTP + H+ + 1,2-didodecanoyl-sn-glycerol 3-phosphate => CDP-1,2-didodecanoylglycerol + Diphosphate  (cytosol)
   Genes: WP_055981192.1 or WP_055983976.1 or WP_055985231.1
   MetaNetX MNXR190876

4. Phosphatidylglycerol synthase (n-C12:0) (PGSA120), EC 2.7.8.5
   CDP-1,2-didodecanoylglycerol + Glycerol 3-phosphate => CMP + H+ + Phosphatidylglycerophosphate (didodecanoyl, n-C12:0)  (cytosol)
   MetaNetX MNXR188649

5. Phosphatidylserine syntase (n-C12:0) (PSSA120), EC 2.7.8.8
   CDP-1,2-didodecanoylglycerol + L-Serine => CMP + H+ + Phosphatidylserine (didodecanoyl, n-C12:0)  (cytosol)
   Genes: WP_055984463.1
   MetaNetX MNXR103266

6. Phosphatidylserine decarboxylase (n-C12:0) (PSD120), EC 4.1.1.65
   H+ + Phosphatidylserine (didodecanoyl, n-C12:0) => CO_2 + Phosphatidylethanolamine (didodecanoyl, n-C12:0)  (cytosol)
   Genes: WP_055985227.1
   MetaNetX MNXR103229

7. Diacylglycerol kinase (n-C14:0) (DAGK140)
   1,2-Diacyl-sn-glycerol (ditetradecanoyl, n-C14:0) + ATP => ADP + H+ + 1,2-ditetradecanoyl-sn-glycerol 3-phosphate  (cytosol)
   Genes: WP_055980297.1
   MetaNetX MNXR97092

8. CDP-diacylglycerol synthetase (n-C14:0) (DASYN140), EC 2.7.7.41
   CTP + H+ + 1,2-ditetradecanoyl-sn-glycerol 3-phosphate => CDP-1,2-ditetradecanoylglycerol + Diphosphate  (cytosol)
   Genes: WP_055981192.1 or WP_055983976.1 or WP_055985231.1
   MetaNetX MNXR153302

9. Phosphatidylglycerol synthase (n-C14:0) (PGSA140)
   CDP-1,2-ditetradecanoylglycerol + Glycerol 3-phosphate => CMP + H+ + Phosphatidylglycerophosphate (ditetradecanoyl, n-C14:0)  (cytosol)
   MetaNetX MNXR102590

10. Diacylglycerol kinase (n-C14:1) (DAGK141)
   1,2-Diacyl-sn-glycerol (ditetradec-7-enoyl, n-C14:1) + ATP => ADP + H+ + 1,2-ditetradec-7-enoyl-sn-glycerol 3-phosphate  (cytosol)
   Genes: WP_055980297.1
   MetaNetX MNXR97093

11. CDP-diacylglycerol synthetase (n-C14:1) (DASYN141), EC 2.7.7.41
   CTP + H+ + 1,2-ditetradec-7-enoyl-sn-glycerol 3-phosphate => CDP-1,2-ditetradec-7-enoylglycerol + Diphosphate  (cytosol)
   Genes: WP_055983976.1 or WP_055985231.1
   MetaNetX MNXR153304

12. Phosphatidylglycerol synthase (n-C14:1) (PGSA141)
   CDP-1,2-ditetradec-7-enoylglycerol + Glycerol 3-phosphate => CMP + H+ + Phosphatidylglycerophosphate (ditetradec-7-enoyl, n-C14:1)  (cytosol)
   MetaNetX MNXR102591

13. Phosphatidylserine syntase (n-C14:1) (PSSA141)
   CDP-1,2-ditetradec-7-enoylglycerol + L-Serine => CMP + H+ + Phosphatidylserine (ditetradec-7-enoyl, n-C14:1)  (cytosol)
   Genes: WP_055984463.1
   MetaNetX MNXR103268

14. Phosphatidylserine decarboxylase (n-C14:1) (PSD141)
   H+ + Phosphatidylserine (ditetradec-7-enoyl, n-C14:1) => CO_2 + Phosphatidylethanolamine (ditetradec-7-enoyl, n-C14:1)  (cytosol)
   Genes: WP_055985227.1
   MetaNetX MNXR103231

15. Diacylglycerol kinase (n-C16:0) (DAGK160), EC 2.7.1.107
   1,2-Diacyl-sn-glycerol (dihexadecanoyl, n-C16:0) + ATP => ADP + H+ + 1,2-dihexadecanoyl-sn-glycerol 3-phosphate  (cytosol)
   Genes: WP_055980271.1 or WP_055980297.1
   MetaNetX MNXR97094

16. CDP-diacylglycerol synthetase (n-C16:0) (DASYN160), EC 2.7.7.41
   CTP + H+ + 1,2-dihexadecanoyl-sn-glycerol 3-phosphate => CDP-1,2-dihexadecanoylglycerol + Diphosphate  (cytosol)
   Genes: WP_055981192.1 or WP_055983976.1 or WP_055985231.1
   MetaNetX MNXR190200

17. Phosphatidylglycerol synthase (n-C16:0) (PGSA160), EC 2.7.8.5
   CDP-1,2-dihexadecanoylglycerol + Glycerol 3-phosphate => CMP + H+ + Phosphatidylglycerophosphate (dihexadecanoyl, n-C16:0)  (cytosol)
   MetaNetX MNXR145988

18. Phosphatidylglycerol phosphate phosphatase (n-C16:0) (PGPP160), EC 3.1.3.27
   H_2O + Phosphatidylglycerophosphate (dihexadecanoyl, n-C16:0) => Phosphatidylglycerol (dihexadecanoyl, n-C16:0) + Phosphate  (cytosol)
   Genes: WP_055979902.1 or WP_055983952.1
   MetaNetX MNXR145980

19. Diacylglycerol kinase (n-C16:1) (DAGK161)
   1,2-Diacyl-sn-glycerol (dihexadec-9-enoyl, n-C16:1) + ATP => ADP + H+ + 1,2-dihexadec-9-enoyl-sn-glycerol 3-phosphate  (cytosol)
   Genes: WP_055980297.1
   MetaNetX MNXR97097

20. CDP-diacylglycerol synthetase (n-C16:1) (DASYN161), EC 2.7.7.41
   CTP + H+ + 1,2-dihexadec-9-enoyl-sn-glycerol 3-phosphate => CDP-1,2-dihexadec-9-enoylglycerol + Diphosphate  (cytosol)
   Genes: WP_055981192.1 or WP_055983976.1 or WP_055985231.1
   MetaNetX MNXR153308

21. Phosphatidylglycerol synthase (n-C16:1) (PGSA161), EC 2.7.8.5
   CDP-1,2-dihexadec-9-enoylglycerol + Glycerol 3-phosphate => CMP + H+ + Phosphatidylglycerophosphate (dihexadec-9-enoyl, n-C16:1)  (cytosol)
   MetaNetX MNXR145990

22. Phosphatidylserine syntase (n-C16:1) (PSSA161), EC 2.7.8.8
   CDP-1,2-dihexadec-9-enoylglycerol + L-Serine => CMP + H+ + Phosphatidylserine (dihexadec-9-enoyl, n-C16:1)  (cytosol)
   Genes: WP_055984463.1
   MetaNetX MNXR103270

23. Phosphatidylserine decarboxylase (n-C16:1) (PSD161), EC 4.1.1.65
   H+ + Phosphatidylserine (dihexadec-9-enoyl, n-C16:1) => CO_2 + Phosphatidylethanolamine (dihexadec-9enoyl, n-C16:1)  (cytosol)
   Genes: WP_055985227.1
   MetaNetX MNXR103233

24. Diacylglycerol kinase (n-C18:1) (DAGK181)
   1,2-Diacyl-sn-glycerol (dioctadec-11-enoyl, n-C18:1) + ATP => ADP + H+ + 1,2-dioctadec-11-enoyl-sn-glycerol 3-phosphate  (cytosol)
   Genes: WP_055980297.1
   MetaNetX MNXR97100

25. CDP-diacylglycerol synthetase (n-C18:1) (DASYN181), EC 2.7.7.41
   CTP + H+ + 1,2-dioctadec-11-enoyl-sn-glycerol 3-phosphate => CDP-1,2-dioctadec-11-enoylglycerol + Diphosphate  (cytosol)
   Genes: WP_055981192.1 or WP_055983976.1 or WP_055985231.1
   MetaNetX MNXR153312

26. Phosphatidylglycerol synthase (n-C18:1) (PGSA181), EC 2.7.8.5
   CDP-1,2-dioctadec-11-enoylglycerol + Glycerol 3-phosphate => CMP + H+ + Phosphatidylglycerophosphate (dioctadec-11-enoyl, n-C18:1)  (cytosol)
   MetaNetX MNXR102596

27. Glycerophosphodiester phosphodiesterase (Glycerophosphocholine) (GPDDA1_1)
   Sn-Glycero-3-phosphocholine + H_2O => Choline + Glycerol 3-phosphate + H+  (extracellular space)
   Genes: WP_055979288.1
   KEGG R01030; MetaNetX MNXR100410

28. Lysophospholipase L2 (2-acylglycerophosphoethanolamine, n-C12:0) (LPLIPAL2E120)
   2-Acyl-sn-glycero-3-phosphoethanolamine (n-C12:0) + H_2O => Dodecanoate (n-C12:0) + Sn-Glycero-3-phosphoethanolamine + H+  (cytosol)
   MetaNetX MNXR101183

29. Glycerophosphodiester phosphodiesterase (Glycerophosphoethanolamine) (GPDDA2), EC 3.1.4.2, 3.1.4.46
   Sn-Glycero-3-phosphoethanolamine + H_2O => Ethanolamine + Glycerol 3-phosphate + H+  (cytosol)
   Genes: WP_055979288.1 or WP_055982884.1
   Rhea 29319, 29320; MetaNetX MNXR145114

30. Glycerol-3-phosphate acyltransferase (C12:0) (G3PAT120), EC 2.3.1.15
   Dodecanoyl-ACP (n-C12:0ACP) + Glycerol 3-phosphate => 1-dodecanoyl-sn-glycerol 3-phosphate + Acyl carrier protein  (cytosol)
   Genes: WP_002976354.1
   MetaNetX MNXR99854

31. 1-tetradecanoyl-sn-glycerol 3-phosphate O-acyltransferase (n-C12:0) (AGPAT120), EC 2.3.1.51
   1-dodecanoyl-sn-glycerol 3-phosphate + Dodecanoyl-ACP (n-C12:0ACP) => Acyl carrier protein + 1,2-didodecanoyl-sn-glycerol 3-phosphate  (cytosol)
   Genes: WP_055986671.1
   MetaNetX MNXR95558

32. Glycerol-3-phosphate acyltransferase (C14:1) (G3PAT141), EC 2.3.1.15
   Glycerol 3-phosphate + Cis-tetradec-7-enoyl-[acyl-carrier protein] (n-C14:1) => 1-tetradec-7-enoyl-sn-glycerol 3-phosphate + Acyl carrier protein  (cytosol)
   Genes: WP_002976354.1
   MetaNetX MNXR99856

33. 1-tetradec-7-enoyl-sn-glycerol 3-phosphate O-acyltransferase (n-C14:1) (AGPAT141), EC 2.3.1.51
   1-tetradec-7-enoyl-sn-glycerol 3-phosphate + Cis-tetradec-7-enoyl-[acyl-carrier protein] (n-C14:1) => Acyl carrier protein + 1,2-ditetradec-7-enoyl-sn-glycerol 3-phosphate  (cytosol)
   Genes: WP_055986671.1
   MetaNetX MNXR95560

34. Glycerol-3-phosphate acyltransferase (C16:1) (G3PAT161), EC 2.3.1.15
   Glycerol 3-phosphate + Cis-hexadec-9-enoyl-[acyl-carrier protein] (n-C16:1) => 1-hexadec-9-enoyl-sn-glycerol 3-phosphate + Acyl carrier protein  (cytosol)
   Genes: WP_002976354.1
   MetaNetX MNXR99859

35. 1-hexadec-7-enoyl-sn-glycerol 3-phosphate O-acyltransferase (n-C16:1) (AGPAT161), EC 2.3.1.51
   1-hexadec-9-enoyl-sn-glycerol 3-phosphate + Cis-hexadec-9-enoyl-[acyl-carrier protein] (n-C16:1) => Acyl carrier protein + 1,2-dihexadec-9-enoyl-sn-glycerol 3-phosphate  (cytosol)
   Genes: WP_055986671.1
   MetaNetX MNXR95564

36. Glycerol-3-phosphate dehydrogenase (FAD) (G3PD), EC 1.1.5.3, 1.1.99.5
   FAD + Glycerol 3-phosphate <=> Dihydroxyacetone phosphate + FADH2  (cytosol)
   Genes: WP_055987513.1
   Rhea 31283, 31284; KEGG R00848; MetaNetX MNXR192664

37. Alkaline phosphatase (ALKP), EC 3.1.3.1, 3.1.3.2
   Dihydroxyacetone phosphate + H_2O => Dihydroxyacetone + Phosphate  (cytosol)
   Genes: WP_055987782.1 or WP_055987906.1
   Rhea 51728, 51729; KEGG R01010; MetaNetX MNXR95764

38. Glycerol-3-phosphate dehydrogenase (NADP) (G3PD2), EC 1.1.1.94
   Glycerol 3-phosphate + NADP+ <=> Dihydroxyacetone phosphate + H+ + NADPH  (cytosol)
   Genes: WP_055982497.1
   Rhea 11096, 11097; KEGG R00844; MetaNetX MNXR99877

39. Phosphatidylglycerol synthase (n-C18:0) (PGSA180), EC 2.7.8.5
   CDP-1,2-dioctadecanoylglycerol + Glycerol 3-phosphate => CMP + H+ + Phosphatidylglycerophosphate (dioctadecanoyl, n-C18:0)  (cytosol)
   MetaNetX MNXR145992

40. Lysophospholipase L2 (2-acylglycerophosphoethanolamine, n-C14:1) (LPLIPAL2E141)
   2-Acyl-sn-glycero-3-phosphoethanolamine (n-C14:1) + H_2O => Sn-Glycero-3-phosphoethanolamine + H+ + Tetradecenoate (n-C14:1)  (cytosol)
   MetaNetX MNXR101185

41. Lysophospholipase L2 (2-acylglycerophosphoethanolamine, n-C16:1) (LPLIPAL2E161)
   2-Acyl-sn-glycero-3-phosphoethanolamine (n-C16:1) + H_2O => Sn-Glycero-3-phosphoethanolamine + H+ + Hexadecenoate (n-C16:1)  (cytosol)
   MetaNetX MNXR101187

42. Lysophospholipase L2 (2-acylglycerophosphoglycerol, n-C16:1) (LPLIPAL2G161)
   2-Acyl-sn-glycero-3-phosphoglycerol (n-C16:1) + H_2O => Glycerophosphoglycerol + H+ + Hexadecenoate (n-C16:1)  (cytosol)
   MetaNetX MNXR101194

43. Glycerophosphodiester phosphodiesterase (Glycerophosphoglycerol) (GPDDA4), EC 3.1.4.46
   Glycerophosphoglycerol + H_2O => Glycerol 3-phosphate + Glycerol + H+  (cytosol)
   Genes: WP_055979288.1 or WP_055982884.1
   MetaNetX MNXR100413

44. Glycerol kinase (GLYK), EC 2.7.1.30
   ATP + Glycerol => ADP + Glycerol 3-phosphate + H+  (cytosol)
   Genes: WP_055987515.1
   Rhea 21644, 21645; KEGG R00847; MetaNetX MNXR100348

45. Glycerol kinase (reversible) (GLYK1)
   ATP + Glycerol => ADP + Glycerol 3-phosphate + H+  (cytosol)
   Genes: WP_055987515.1
   KEGG R00847; MetaNetX MNXR100348

46. Phosphatidylglycerol phosphate phosphatase (periplasm, n-C14:0) (PGPP120pp), EC 3.1.3.27
   H_2O + Phosphatidylglycerophosphate (didodecanoyl, n-C12:0) => Phosphatidylglycerol (didodecanoyl, n-C12:0) + Phosphate  (periplasm)
   MetaNetX MNXR102560

47. Phosphatidylglycerol phosphate phosphatase (periplasm, n-C16:0) (PGPP160pp), EC 3.1.3.27
   H_2O + Phosphatidylglycerophosphate (dihexadecanoyl, n-C16:0) => Phosphatidylglycerol (dihexadecanoyl, n-C16:0) + Phosphate  (periplasm)
   MetaNetX MNXR145980

48. Phosphatidylglycerol phosphate phosphatase (periplasm, n-C16:1) (PGPP161pp), EC 3.1.3.27
   H_2O + Phosphatidylglycerophosphate (dihexadec-9-enoyl, n-C16:1) => Phosphatidylglycerol (dihexadec-9-enoyl, n-C16:1) + Phosphate  (periplasm)
   MetaNetX MNXR145982

49. Phosphatidylglycerol phosphate phosphatase (periplasm, n-C18:0) (PGPP180pp), EC 3.1.3.27
   H_2O + Phosphatidylglycerophosphate (dioctadecanoyl, n-C18:0) => Phosphatidylglycerol (dioctadecanoyl, n-C18:0) + Phosphate  (periplasm)
   MetaNetX MNXR145984

50. Phosphatidylglycerol phosphate phosphatase (periplasm, n-C18:1) (PGPP181pp), EC 3.1.3.27
   H_2O + Phosphatidylglycerophosphate (dioctadec-11-enoyl, n-C18:1) => Phosphatidylglycerol (dioctadec-11-enoyl, n-C18:1) + Phosphate  (periplasm)
   MetaNetX MNXR102567

51. L-2,3,4,5-tetrahydrodipicolinate N2-acetyltransferase (THPAT), EC 2.3.1.-, 2.3.1.89
   Acetyl-CoA + H_2O + 2,3,4,5-Tetrahydrodipicolinate <=> CoA + N-Acetyl-L-2-amino-6-oxopimelate  (cytosol)
   Genes: WP_055987655.1
   Rhea 13085, 13086; KEGG R04364; MetaNetX MNXR190690

52. Diacylglycerol kinase (n-C18:0) (DAGK180)
   1,2-Diacyl-sn-glycerol (dioctadecanoyl, n-C18:0) + ATP => ADP + H+ + 1,2-dioctadecanoyl-sn-glycerol 3-phosphate  (cytosol)
   Genes: WP_055980297.1
   MetaNetX MNXR97098

53. CDP-diacylglycerol synthetase (n-C18:0) (DASYN180), EC 2.7.7.41
   CTP + H+ + 1,2-dioctadecanoyl-sn-glycerol 3-phosphate => CDP-1,2-dioctadecanoylglycerol + Diphosphate  (cytosol)
   Genes: WP_055981192.1 or WP_055983976.1 or WP_055985231.1
   MetaNetX MNXR153310

54. Phosphatidate phosphatase (n-C18:0) (PAPA180)
   H_2O + 1,2-dioctadecanoyl-sn-glycerol 3-phosphate => 1,2-Diacyl-sn-glycerol (dioctadecanoyl, n-C18:0) + Phosphate  (cytosol)
   Genes: WP_055986167.1
   MetaNetX MNXR102354